One subsystem of EMBL GEMs Collinsella ihuae GD8, a genome-scale metabolic model of Collinsella ihuae GD8: 8 reactions and 7 genes.
The model file names no subsystems; reactions are grouped by the subsystem or pathway that their identifiers have in BiGG, VMH, KEGG or MetaCyc, so a group may be only a fragment of its pathway.

1. Alanyl aminopeptidase (cys-gly), EC 3.4.13.18
   Cys-Gly + H2O → L-Cysteine + Glycine  (cytosol)
   Genes: WP_066830763.1

2. Cysteine desulfurase
   L-Cysteine → L-Alanine + Sulfur  (cytosol)
   Genes: WP_079989191.1

3. Cysteine transaminase, EC 2.6.1.3
   2-Oxoglutarate + L-Cysteine ⇌ L-Glutamate + Mercaptopyruvate  (cytosol)
   Genes: WP_066833503.1

4. 3',5'-bisphosphate nucleotidase, EC 3.1.3.7
   H2O + Adenosine 3',5'-bisphosphate → AMP + Phosphate  (cytosol)

5. Sulfate adenyltransferase, EC 2.7.7.4
   ATP + GTP + H2O + Sulfate → Adenosine 5'-phosphosulfate + GDP + Phosphate + Diphosphate  (cytosol)
   Genes: WP_066829724.1

6. Adenylyl-sulfate kinase, EC 2.7.1.25
   Adenosine 5'-phosphosulfate + ATP → ADP + H+ + 3'-Phosphoadenylyl sulfate  (cytosol)
   Genes: WP_079989063.1

7. Serine O-acetyltransferase, EC 2.3.1.30
   Acetyl-CoA + L-Serine ⇌ O-Acetyl-L-serine + Coenzyme A  (cytosol)
   Genes: WP_066829045.1

8. Cysteine synthase, EC 2.5.1.65
   O-Acetyl-L-serine + Hydrogen sulfide → Acetate + L-Cysteine + H+  (cytosol)
   Genes: WP_066833921.1

Genes: WP_079989063.1, WP_066830763.1, WP_079989191.1, WP_066833921.1, WP_066833503.1, WP_066829724.1, WP_066829045.1

Subsystem: Cysteine Metabolism